fatty acid beta-oxidation V (unsaturated, odd number, di-isomerase-dependent) in Hyphomicrobium nitrativorans
Subsystem of Hyphomicrobium-nitrativorans (paromita98/RECONSTRUCTION-OF-GENOME-SCALE-METABOLIC-MODEL), a genome-scale metabolic model of Hyphomicrobium nitrativorans. It holds 5 reactions and 1 gene.

reaction | equation | compartment | EC | gene rule | PMID
3-cis-Dodecenoyl-CoA delta3-cis-delta2-trans-isomerase | (3Z)-Dodecenoyl-CoA ⇌ H+ + (2E)-Dodecenoyl-CoA | cytosol | 5.3.3.8 | NC_022997_1_2403845_2401908 | -
cis,cis-3,6-Dodecadienoyl-CoA delta3-cis-delta2-trans-isomerase | cis,cis-3,6-Dodecadienoyl-CoA ⇌ trans,cis-Lauro-2,6-dienoyl-CoA | cytosol | 5.3.3.8 | NC_022997_1_2403845_2401908 | -
hexadecenoyl-coa cis-trans isomerization | Hexadecenoyl-CoA → H+ + (2E)-Hexadecenoyl-CoA | cytosol | 5.3.3.8 | NC_022997_1_2403845_2401908 | -
Octadecenoyl-coa cis-trans isomerization | Octadecenoyl-CoA → (2E)-Octadecenoyl-CoA | cytosol | 5.3.3.8 | NC_022997_1_2403845_2401908 | -
tetradecenoyl-coa cis-trans isomerization | Tetradecenoyl-CoA → H+ + (2E)-Tetradecenoyl-CoA | cytosol | 5.3.3.8 | NC_022997_1_2403845_2401908 | -